One subsystem of genome-scale metabolic model for Pseudomonas aeruginosa PAO1 (medeirosfilho1/Integration-paeruginosa), a genome-scale metabolic model of Pseudomonas aeruginosa PAO1: 9 reactions and 10 genes.

1. D-Mannitol-1-phosphate:NAD+ 5-oxidoreductase, EC 1.1.1.17
   NAD + D-mannitol-1-phosphate ⇌ NADH + H+ + D-fructose-6-phosphate  (cytosol)
   Genes: mtlD [PA2342]
   Note: PROTEIN_ASSOCIATION: MtlD
PROTEIN_CLASS: 1.1.1.17
SOURCE: iMO1056
DGR: 2.01
DGR_ERROR: 1.7
KEGG: R00758|R02703
METACYC: null
BIGG: M1PD
IMO1056: M1PD
KEGG_PATHWAY: null
METACYC_PATHWAY: null
MODELSEED_PATHWAY: Scenario:Mannitol Utilization/Mannitol1P to Fructose6P
REFERENCES: null

2. D-Mannitol:NAD+ 2-oxidoreductase, EC 1.1.1.11, 1.1.1.124, 1.1.1.138
   NAD + D-Mannitol ⇌ NADH + H+ + D-Fructose  (cytosol)
   Genes: mtlD [PA2342]
   Note: PROTEIN_ASSOCIATION: MtlD
PROTEIN_CLASS: 1.1.1.67
SOURCE: iMO1056|Opt208964
DGR: 2.01
DGR_ERROR: 1.7
KEGG: R00868
METACYC: null
BIGG: MNLDH
IMO1056: MNLDH
KEGG_PATHWAY: Fructose and mannose metabolism
METACYC_PATHWAY: null
MODELSEED_PATHWAY: Scenario:Ribitol, Xylitol, Arabitol, Mannitol and Sorbitol utilization/Arabitol to Xylulose5P;Scenario:Ribitol, Xylitol, Arabitol, Mannitol and Sorbitol utilization/Sorbitol to Fructose6P;Scenario:Ribitol, Xylitol, Arabitol, Mannitol and Sorbitol utilization/Ribitol to Ribulose5P;Scenario:Ribitol, Xylitol, Arabitol, Mannitol and Sorbitol utilization/Mannit

3. ATP:D-fructose 6-phosphotransferase, EC 2.7.1.1, 2.7.1.4
   ATP + D-Fructose → ADP + D-fructose-6-phosphate  (cytosol)
   Genes: mtlZ [PA2344]
   Note: PROTEIN_ASSOCIATION: MtlZ
PROTEIN_CLASS: 2.7.1.4
SOURCE: iMO1056|Opt208964
DGR: -14.03
DGR_ERROR: 0.24
KEGG: R00760|R00867|R03920
METACYC: null
BIGG: HEX7|HXK1_4|HXK2_4
IMO1056: FRUK
KEGG_PATHWAY: null
METACYC_PATHWAY: null
MODELSEED_PATHWAY: Scenario:Fructose utilization/Fructose1P to Fructose16BP;Scenario:Ribitol, Xylitol, Arabitol, Mannitol and Sorbitol utilization/Sorbitol to Fructose6P;Scenario:Ribitol, Xylitol, Arabitol, Mannitol and Sorbitol utilization/Ribitol to Ribulose5P;Scenario:Ribitol, Xylitol, Arabitol, Mannitol and Sorbitol utilization/Xylitol to Xylulose5P;Scenario:Fructose ut

4. GDP-D-mannose:NAD+ 6-oxidoreductase, EC 1.1.1.132
   H2O + 2 NAD + GDP-mannose → 2 NADH + 3 H+ + GDP-D-mannuronate  (cytosol)
   Genes: algD [PA3540]
   Note: PROTEIN_ASSOCIATION: AlgD
PROTEIN_CLASS: 1.1.1.132
SOURCE: iMO1056|Opt208964
DGR: -4.58
DGR_ERROR: 2.16
KEGG: R00880
METACYC: GDP-MANNOSE-6-DEHYDROGENASE-RXN.c
BIGG: ALGD
IMO1056: ALGD
KEGG_PATHWAY: Fructose and mannose metabolism|Amino sugar and nucleotide sugar metabolism
METACYC_PATHWAY: Alginate-Biosynthesis|Biosynthesis|Carbohydrates-Biosynthesis|PWY-6073|PWY-6082|Polysaccharides-Biosynthesis
MODELSEED_PATHWAY: Scenario:Alginate metabolism/Fructose6P to GDP mannuronate
REFERENCES: null

5. GDP:D-mannose-1-phosphate guanylyltransferase, EC 2.7.7.22
   Phosphate + H+ + GDP-mannose ⇌ GDP + D-Mannose1-phosphate  (cytosol)
   Genes: (pslB [PA2232]) or (algA [PA3551]) or (wbpW [PA5452])
   Note: PROTEIN_ASSOCIATION: WbpW or PslB or AlgA
PROTEIN_CLASS: 2.7.7.22
SOURCE: iMO1056|Opt208964
DGR: 12.03
DGR_ERROR: 0.74
KEGG: R00883
METACYC: MANNPGUANYLTRANGDP-RXN.c
BIGG: MAN1PT2|MAN1PT2_r|MAN1PT2r
IMO1056: MAN1PT2_r
KEGG_PATHWAY: Fructose and mannose metabolism|Amino sugar and nucleotide sugar metabolism
METACYC_PATHWAY: null
MODELSEED_PATHWAY: Scenario:Mannose Metabolism/Mannose to GDP mannose;Scenario:Mannose Metabolism/Mannose6P to Fructose6P;Scenario:Mannose Metabolism/Mannose6P to GDP mannose;Scenario:Alginate metabolism/Fructose6P to GDP mannuronate
REFERENCES: null

6. GDPmannose 4,6-hydro-lyase, EC 4.2.1.47
   GDP-mannose → H2O + GDP-4-dehydro-D-rhamnose  (cytosol)
   Genes: gmd [PA5453]
   Note: PROTEIN_ASSOCIATION: Gmd
PROTEIN_CLASS: 4.2.1.47
SOURCE: iMO1056
DGR: -13.9
DGR_ERROR: 0.68
KEGG: R00888
METACYC: GDPMANDEHYDRA-RXN.c
BIGG: GDPMD|GMAND
IMO1056: GDPMD
KEGG_PATHWAY: Fructose and mannose metabolism|Amino sugar and nucleotide sugar metabolism
METACYC_PATHWAY: Biosynthesis|CARBO-BIOSYNTHESIS|COLANSYN-PWY|Carbohydrates-Biosynthesis|Cell-Structure-Biosynthesis|GDPRHAMSYN-PWY|Lipopolysaccharide-Biosynthesis|O-Antigen-Biosynthesis|PWY-5738|PWY-5739|PWY-5740|PWY-66|Rhamnose-Biosynthesis|SUGAR-NUCLEOTIDES
MODELSEED_PATHWAY: Scenario:Colanic acid biosynthesis/GDP mannose to GDP fucose
RE

7. GDP-6-deoxy-D-mannose:NADP+ 4-oxidoreductase, EC 1.1.1.187, 1.1.1.281
   NADPH + H+ + GDP-4-dehydro-D-rhamnose ⇌ NADP + GDP-D-rhamnose  (cytosol)
   Genes: rmd [PA5454]
   Note: PROTEIN_ASSOCIATION: Rmd
PROTEIN_CLASS: 1.1.1.281
SOURCE: iMO1056
DGR: 2.3
DGR_ERROR: 1.11
KEGG: R03399
METACYC: 1.1.1.281-RXN.c.metaexp.NADP_NADPH|GDP-4-DEHYDRO-D-RHAMNOSE-REDUCTASE-RXN.c.metaexp.NADP_NADPH
BIGG: GDPMR
IMO1056: GDPMR
KEGG_PATHWAY: Fructose and mannose metabolism|Amino sugar and nucleotide sugar metabolism
METACYC_PATHWAY: Biosynthesis|CARBO-BIOSYNTHESIS|Carbohydrates-Biosynthesis|GDPRHAMSYN-PWY|Rhamnose-Biosynthesis|SUGAR-NUCLEOTIDES
MODELSEED_PATHWAY: null
REFERENCES: null

8. ATP:D-fructose-1-phosphate 6-phosphotransferase, EC 2.7.1.56
   ATP + D-fructose-1-phosphate → ADP + D-fructose-1,6-bisphosphate  (cytosol)
   Genes: fruK [PA3561]
   Note: PROTEIN_ASSOCIATION: FruK
PROTEIN_CLASS: 2.7.1.56
SOURCE: iMO1056|Opt208964
DGR: -14.03
DGR_ERROR: 0.24
KEGG: R02071
METACYC: 1PFRUCTPHOSN-RXN.c
BIGG: FRUK_r
IMO1056: F1PK
KEGG_PATHWAY: Fructose and mannose metabolism
METACYC_PATHWAY: Carbohydrates-Degradation|Degradation|PWY0-1314|Sugars-And-Polysaccharides
MODELSEED_PATHWAY: Scenario:Fructose utilization/Fructose1P to Fructose16BP;Scenario:Fructose utilization/Fructose to Fructose6P
REFERENCES: null

9. L-Fuculose-1-phosphate lactaldehyde-lyase, EC 4.1.2.17
   Glycerone-phosphate + L-Lactaldehyde ⇌ L-Fuculose1-phosphate  (cytosol)
   Genes: PA0224
   Note: PROTEIN_ASSOCIATION: PA0224
PROTEIN_CLASS: 4.1.2.17
SOURCE: iMO1056
DGR: 2.56
DGR_ERROR: 0.38
KEGG: R02262
METACYC: FUCPALDOL-RXN.c
BIGG: FCLPA
IMO1056: FCLPA
KEGG_PATHWAY: Fructose and mannose metabolism
METACYC_PATHWAY: Carbohydrates-Degradation|Degradation|Energy-Metabolism|FUC-RHAMCAT-PWY|FUCCAT-PWY|PWY-5197|Sugars-And-Polysaccharides
MODELSEED_PATHWAY: Scenario:L-fucose utilization/Fucose to Lactate and GlyceroneP
REFERENCES: null

Subsystem: Fructose and mannose metabolism